Path2Models BMID000000141489: Glycerophospholipid metabolism
Organism: Paenibacillus mucilaginosus 3016
19 reactions and 20 genes.
The model assigns no subsystems; reactions are grouped by the KEGG pathway of their KEGG reaction, so a group may be only a fragment of its pathway. Arrows are two-way because the pipeline did not curate directions.

- H(+) + CMP + 3-sn-phosphatidyl-L-serine ⇌ a CDP-diacylglycerol + L-serine in the intracellular. CDP-diacylglycerol:L-serine 3-phosphatidyltransferase (EC 2.7.8.8), encoded by PM3016_7096. KEGG R01800.
- H(+) + diphosphate(3-) + a CDP-diacylglycerol ⇌ H(+) + a 1,2-diacylglycerol-3-phosphate + CTP(3-) in the intracellular. CTP:phosphatidate cytidyltransferase (EC 2.7.7.41), encoded by PM3016_5122. KEGG R01799.
- a 1,2-diacylglycerol-3-phosphate + CoA ⇌ 1-acyl-sn-glycerol 3-phosphate + acyl-CoA in the intracellular. acyl-CoA:1-acyl-sn-glycerol-3-phosphate 2-O-acyltransferase (EC 2.3.1.51), encoded by PM3016_3003. KEGG R02241.
- CoA + 1-acyl-sn-glycerol 3-phosphate ⇌ acyl-CoA + sn-glycerol 3-phosphate(2-) in the intracellular. acyl-CoA:sn-glycerol-3-phosphate 1-O-acyltransferase (EC 2.3.1.15), encoded by PM3016_3010 or PM3016_5204. KEGG R00851.
- H2O + sn-glycero-3-phosphoethanolamine zwitterion ⇌ H(+) + ethanolamine + sn-glycerol 3-phosphate(2-) in the intracellular. sn-Glycero-3-phosphoethanolamine glycerophosphohydrolase (EC 3.1.4.2, 3.1.4.46), encoded by PM3016_5675 or PM3016_572. KEGG R01470.
- NH4(+) + acetaldehyde ⇌ ethanolamine in the intracellular. ethanolamine ammonia-lyase (acetaldehyde-forming) (EC 4.3.1.7), encoded by PM3016_1371 or PM3016_1372 or PM3016_1373. KEGG R00749.
- ethanolamine + 3-sn-phosphatidyl-L-serine ⇌ sn-glycero-3-phosphoethanolamine zwitterion + L-serine in the intracellular. L-1-phosphatidylethanolamine:L-serine phosphatidyltransferase (EC 2.7.8.29), encoded by PM3016_6177. KEGG R07376.
- H(+) + 3-sn-phosphatidyl-L-serine ⇌ CO(2) + sn-glycero-3-phosphoethanolamine zwitterion in the intracellular. Phsophatidyl-L-serine carboxy-lyase (EC 4.1.1.65), encoded by PM3016_6177. KEGG R02055.
- 2-acyl-sn-glycero-3-phosphoethanolamine + acyl-[acyl-carrier protein] ⇌ sn-glycero-3-phosphoethanolamine zwitterion + holo-[acyl-carrier protein] in the intracellular. 2-Acyl-sn-glycero-3-phosphoethanolamine O-acyltransferase (EC 2.3.1.40), encoded by PM3016_454. KEGG R04864.
- H(+) + NADH(2-) + glycerone phosphate ⇌ sn-glycerol 3-phosphate(2-) + NAD(+) in the intracellular. sn-Glycerol-3-phosphate:NAD+ 2-oxidoreductase (EC 1.1.1.261, 1.1.1.8, 1.1.1.94), encoded by PM3016_3011. KEGG R00842.
- H(+) + NADPH + glycerone phosphate ⇌ NADP(+) + sn-glycerol 3-phosphate(2-) in the intracellular. sn-Glycerol-3-phosphate:NADP+ 2-oxidoreductase (EC 1.1.1.261, 1.1.1.94), encoded by PM3016_3011. KEGG R00844.
- H(+) + sn-glycerol 3-phosphate(2-) + FAD ⇌ H(+) + FADH2 + glycerone phosphate in the intracellular. sn-Glycerol-3-phosphate:(acceptor) 2-oxidoreductase (EC 1.1.5.3, 1.1.99.5), encoded by PM3016_7356. KEGG R00848.
- H2O + L-alpha-glycerophosphocholine ⇌ H(+) + sn-glycerol 3-phosphate(2-) + choline in the intracellular. sn-Glycero-3-phosphocholine glycerophosphohydrolase (EC 3.1.4.2, 3.1.4.46), encoded by PM3016_5675 or PM3016_572. KEGG R01030.
- H(+) + CMP + 3-(3-sn-phosphatidyl)-sn-glycerol 1-phosphate ⇌ a CDP-diacylglycerol + sn-glycerol 3-phosphate(2-) in the intracellular. CDP-diacylglycerol:sn-glycerol-3-phosphate 3-phosphatidyltransferase (EC 2.7.8.5), encoded by PM3016_5080 or PM3016_76. KEGG R01801.
- H(+) + CMP + a cardiolipin ⇌ a CDP-diacylglycerol + sn-glycerol 3-phosphate(2-) in the intracellular. CDP-diacylglycerol:phosphatidylglycerol 3-phosphatidyltransferase (EC 2.7.8.-, 2.7.8.5), encoded by PM3016_6912 or PM3016_7266 or PM3016_989. KEGG R02030.
- alditol + a cardiolipin ⇌ 2 sn-glycerol 3-phosphate(2-) in the intracellular. R07390 (EC 2.7.8.-), encoded by PM3016_6912 or PM3016_7266 or PM3016_989. KEGG R07390.
- H(+) + a 1,2-diacylglycerol-3-phosphate + ADP ⇌ ATP + 1,2-diacyl-sn-glycerol in the intracellular. ATP:1,2-diacylglycerol 3-phosphotransferase (EC 2.7.1.107), encoded by PM3016_5561. KEGG R02240.
- 1,2-diacyl-sn-glycerol + phosphate ⇌ a 1,2-diacylglycerol-3-phosphate + H2O in the intracellular. 1,2-diacyl-sn-glycerol 3-phosphate phosphohydrolase (EC 3.1.3.4, 3.1.3.81), encoded by PM3016_5561. KEGG R02239.
- H(+) + a 1,2-diacylglycerol-3-phosphate + CDP ⇌ 1,2-diacyl-sn-glycerol + CTP(3-) in the intracellular. CTP:1,2-diacyl-sn-glycerol 3-phosphotransferase (EC 2.7.1.174), encoded by PM3016_5561. KEGG R09944.

Genes: PM3016_7096, PM3016_3003, PM3016_3010, PM3016_5204, PM3016_5561, PM3016_5675, PM3016_572, PM3016_3011, PM3016_7356, PM3016_1371, PM3016_1372, PM3016_1373, PM3016_5122, PM3016_6177, PM3016_454, PM3016_5080, PM3016_76, PM3016_6912, PM3016_7266, PM3016_989